JX_bin_36_pep (JianfengLiu1/Biohydrogen_GEMs_iMeta): Nitrogen metabolism
Organism: an organism or community that the file does not name
3 reactions and 1 gene.
The model file names no subsystems; reactions are grouped by the subsystem or pathway that their identifiers have in BiGG, VMH, KEGG or MetaCyc, so a group may be only a fragment of its pathway.

1. Carbamate kinase (CBMKr), EC 2.7.2.2
   ATP + CO2 + Ammonium <-> ADP + Carbamoyl phosphate + 2 H+  (cytosol)
   Genes: JX_bin_36_GM000472

2. Nitrite Reductase (Ubiquinole-8, periplasm) (NTRIR3pp)
   2 H+ [periplasm] + Nitrite [periplasm] + 3 Ubiquinol-8 [cytosol] -> 2 H2O [periplasm] + Ammonium [periplasm] + 3 Ubiquinone-8 [cytosol]

3. Nitrite Reductase (Menaquinole-8, periplasm) (NTRIR4pp)
   2 H+ [periplasm] + 3 Menaquinol 8 [cytosol] + Nitrite [periplasm] -> 2 H2O [periplasm] + 3 Menaquinone 8 [cytosol] + Ammonium [periplasm]